One subsystem of 1009464.3 (emmamglass/bacterialvaginosis_interactions), a genome-scale metabolic model of Gardnerella vaginalis HMP9231: 15 reactions and 18 genes.
The model file names no subsystems; reactions are grouped by the subsystem or pathway that their identifiers have in BiGG, VMH, KEGG or MetaCyc, so a group may be only a fragment of its pathway.
The model names genes by KEGG entries, such as gvh:HMPREF9231_1204. These are probably homologs, not this organism's own genes.

1. 5'-methylthioadenosine nucleosidase, EC 3.2.2.16, 3.2.2.9
   5-Methylthioadenosine + H2O ⇌ 5-Methylthio-D-ribose + Adenine  (cytosol)
   Genes: gvh:HMPREF9231_1204 or gvh:HMPREF9231_1176

2. S-Adenosyl-L-homocysteine homocysteinylribohydrolase, EC 3.2.2.9
   H2O + S-Adenosyl-homocysteine ⇌ S-Ribosylhomocysteine + Adenine  (cytosol)
   Genes: gvh:HMPREF9231_1204 or gvh:HMPREF9231_1176

3. S-(5-deoxy-D-ribos-5-yl)-L-homocysteine homocysteine-lyase[(4S)-4,5-dihydroxypentan-2,3-dione-forming], EC 4.4.1.21
   S-Ribosylhomocysteine → N-(3-Oxododecanoyl)homoserine lactone + Homocysteine  (cytosol)
   Genes: gvg:HMPREF0421_20913

4. ADENOSYLHOMOCYSTEINASE-RXN, EC 3.3.1.1
   H2O + S-Adenosyl-homocysteine ⇌ Homocysteine + Adenosine  (cytosol)
   Genes: gvh:HMPREF9231_1173

5. 5-Methyltetrahydropteroyltriglutamate---Homocysteine S-Methyltransferase, EC 2.1.1.14
   5-Methyltetrahydropteroyltri-L-glutamate + Homocysteine → Tetrahydropteroyltri-L-glutamate + L-Methionine  (cytosol)
   Genes: gvh:HMPREF9231_0819

6. Methionine Adenosyltransferase, EC 2.5.1.6
   L-Methionine + H2O + ATP → S-Adenosyl-L-methionine + Phosphate + PPi + H+  (cytosol)
   Genes: geq:CG018_04705 or gvh:HMPREF9231_0802

7. DNA (cytosine-5-)-methyltransferase, EC 2.1.1.37
   DNA cytosine + S-Adenosyl-L-methionine ⇌ S-Adenosyl-homocysteine + DNA 5-methylcytosine + H+  (cytosol)
   Genes: gvh:HMPREF9231_1365 or ank:AnaeK_3948

8. 5-Methyltetrahydrofolate:L-homocysteine S-methyltransferase, EC 2.1.1.13
   Homocysteine + 5-Methyltetrahydrofolate ⇌ L-Methionine + Tetrahydrofolate  (cytosol)
   Genes: daa:AKL17_2636

9. 3-Mercaptolactate:NAD+ oxidoreductase, EC 1.1.1.27
   3-Mercaptolactate + NAD ⇌ Mercaptopyruvate + NADH + H+  (cytosol)
   Genes: gvh:HMPREF9231_0845 or gvg:HMPREF0421_20527

10. CGT, EC 2.6.1.1, 2.6.1.3
   L-Glutamate + Mercaptopyruvate ⇌ 2-Oxoglutarate + L-Cysteine  (cytosol)
   Genes: gvh:HMPREF9231_1230

11. L-Cysteate:2-oxoglutarate aminotransferase, EC 2.6.1.1
   L-Cysteate + 2-Oxoglutarate ⇌ 3-Sulfopyruvate + L-Glutamate  (cytosol)
   Genes: gvh:HMPREF9231_1230

12. 3-Sulfino-L-Alanine:2-Oxoglutarate Aminotransferase, EC 2.6.1.1
   3-Sulfinoalanine + 2-Oxoglutarate ⇌ 3-Sulfinopyruvate + L-Glutamate  (cytosol)
   Genes: gvh:HMPREF9231_1230

13. L-Serine hydro-lyase (deaminating), EC 4.3.1.17
   L-Serine ⇌ Dehydroalanine + H2O  (cytosol)
   Genes: gvg:HMPREF0421_20456

14. Serine Acetyltransferase, EC 2.3.1.30
   Acetyl-CoA + L-Serine ⇌ CoA + O-Acetyl-L-serine  (cytosol)
   Genes: gvh:HMPREF9231_0552 or mpl:Mpal_1220

15. Cysteine Synthase, EC 2.5.1.47, 2.5.1.65
   H2S + O-Acetyl-L-serine → Acetate + L-Cysteine  (cytosol)
   Genes: pfla:Pflav_073950 or gvh:HMPREF9231_0553

Subsystem: Cysteine and methionine metabolism